Phosphatidylcholine Biosynthesis PC(22:5(4Z,7Z,10Z,13Z,16Z)/16:1(9Z)) (SMP0131238, PW132906)

Organism: Mus musculus
Category: Metabolite Pathway / Metabolic
Propagated by homology from PW015786

Summary
Phosphatidylcholines (PC) are a class of phospholipids that incorporate a phosphocholine headgroup into a diacylglycerol backbone. They are the most abundant phospholipid in eukaryotic cell membranes and has both structural and signalling roles. In eukaryotes, there exist two phosphatidylcholine biosynthesis pathways: the Kennedy pathway and the methylation pathway. The Kennedy pathway begins with the direct phosphorylation of free choline into phosphocholine followed by conversion into CDP-choline and subsequently phosphatidylcholine. It is the major synthesis route in animals. The methylation pathway involves the 3 successive methylations of phosphatidylethanolamine to form phosphatidylcholine. The first reaction of the Kennedy pathway involves the cytosol-localized enzyme choline/ethanolamine kinase catalyzing the conversion of choline into phosphocholine. Second, choline-phosphate cytidylyltransferase, localized to the endoplasmic reticulum membrane, catalyzes the conversion of phosphocholine to CDP-choline. Last, choline/ethanolaminephosphotransferase catalyzes phosphatidylcholine biosynthesis from CDP-choline. It requires either magnesium or manganese ions as cofactors. A parallel Kennedy pathway forms phosphatidylethanolamine from ethanolamine - the only difference being a different enzyme, ethanolamine-phosphate cytidylyltransferase, catalyzing the second step. Phosphatidylethanolamine is also synthesized from phosphatidylserine in the mitochondrial membrane by phosphatidylserine decarboxylase. Phosphatidylethanolamine funnels into the methylation pathway in which phosphatidylethanolamine N-methyltransferase (PEMT) then catalyzes three sequential N-methylation steps to convert phosphatidylethanolamine to phosphatidylcholine. PEMT uses S-adenosyl-L-methionine as a methyl donor.

Proteins
Ethanolamine-phosphate cytidylyltransferase (Pcyt2, Q922E4); Phosphatidylethanolamine N-methyltransferase (Pemt, Q61907); Phosphatidylethanolamine N-methyltransferase (Pemt, Q8R0I1); Choline-phosphate cytidylyltransferase; Choline/ethanolamine kinase; Choline/EthanolaminePhosphoTransferase

Genes in the diagram
Chka, Cept1

Metabolites
Adenosine diphosphate; Adenosine triphosphate; Carbon dioxide; CDP-Choline; CDP-ethanolamine; Choline; Cytidine monophosphate; Cytidine triphosphate; DG(22:5(4Z,7Z,10Z,13Z,16Z)/16:1(9Z)/0:0); Ethanolamine; Hydrogen Ion; O-Phosphoethanolamine; PC(22:5(4Z,7Z,10Z,13Z,16Z)/16:1(9Z)); PE(22:5(4Z,7Z,10Z,13Z,16Z)/16:1(9Z)); PE-NMe(22:5(4Z,7Z,10Z,13Z,16Z)/16:1(9Z)); PE-NMe2(22:5(4Z,7Z,10Z,13Z,16Z)/16:1(9Z)); Phosphorylcholine; PS(22:5(4Z,7Z,10Z,13Z,16Z)/16:1(9Z)); Pyrophosphate; S-Adenosylhomocysteine; S-Adenosylmethionine

Reactions among these elements
1. Ethanolamine + Adenosine triphosphate => O-Phosphoethanolamine + Adenosine diphosphate + Hydrogen Ion; catalysed by Choline/ethanolamine kinase (Chka)
2. Cytidine triphosphate + O-Phosphoethanolamine => Pyrophosphate + CDP-ethanolamine; catalysed by Ethanolamine-phosphate cytidylyltransferase (Pcyt2)
3. CDP-ethanolamine + DG(22:5(4Z,7Z,10Z,13Z,16Z)/16:1(9Z)/0:0) => Cytidine monophosphate + PE(22:5(4Z,7Z,10Z,13Z,16Z)/16:1(9Z)); catalysed by Choline/ethanolaminephosphotransferase
4. S-Adenosylmethionine + PE(22:5(4Z,7Z,10Z,13Z,16Z)/16:1(9Z)) => S-Adenosylhomocysteine + PE-NMe(22:5(4Z,7Z,10Z,13Z,16Z)/16:1(9Z)); catalysed by Phosphatidylethanolamine N-methyltransferase
5. PE-NMe(22:5(4Z,7Z,10Z,13Z,16Z)/16:1(9Z)) + S-Adenosylmethionine => PE-NMe2(22:5(4Z,7Z,10Z,13Z,16Z)/16:1(9Z)) + S-Adenosylhomocysteine; catalysed by Phosphatidylethanolamine N-methyltransferase
6. S-Adenosylmethionine + PE-NMe2(22:5(4Z,7Z,10Z,13Z,16Z)/16:1(9Z)) => S-Adenosylhomocysteine + PC(22:5(4Z,7Z,10Z,13Z,16Z)/16:1(9Z)); catalysed by Phosphatidylethanolamine N-methyltransferase
7. Choline + Adenosine triphosphate => Phosphorylcholine + Adenosine diphosphate; catalysed by Choline/ethanolamine kinase (Chka)
8. Phosphorylcholine + Cytidine triphosphate + Hydrogen Ion => CDP-Choline + Pyrophosphate; catalysed by Choline-phosphate cytidylyltransferase (Pcyt1a)
9. CDP-Choline + DG(22:5(4Z,7Z,10Z,13Z,16Z)/16:1(9Z)/0:0) => Cytidine monophosphate + Hydrogen Ion + PC(22:5(4Z,7Z,10Z,13Z,16Z)/16:1(9Z)); catalysed by Choline/ethanolaminephosphotransferase
10. PS(22:5(4Z,7Z,10Z,13Z,16Z)/16:1(9Z)) => PE(22:5(4Z,7Z,10Z,13Z,16Z)/16:1(9Z)) + Carbon dioxide; catalysed by Phosphatidylserine decarboxylase

References
PMID 8307580, PMID 7918629, PMID 9148929, PMID 15489334, PMID 21183079, PMID 9714798, PMID 10706593, PMID 19468303